Transport, nucleus in Yarrowia lipolytica
Subsystem of v4.1.2 (JBiaggi/GECKO), a genome-scale metabolic model of Yarrowia lipolytica. It holds 4 reactions.

1. 1-phosphatidyl-1D-myo-inositol 4,5-bisphosphate transport, nucleus-cytoplasm
   1-phosphatidyl-1D-myo-inositol 4,5-bisphosphate [nucleus] => 1-phosphatidyl-1D-myo-inositol 4,5-bisphosphate [cytoplasm]
   Note: Collapsed lipid metabolism

2. 1-phosphatidyl-1D-myo-inositol 4,5-bisphosphate transport, nucleus-cytoplasm (reversible)
   1-phosphatidyl-1D-myo-inositol 4,5-bisphosphate [cytoplasm] => 1-phosphatidyl-1D-myo-inositol 4,5-bisphosphate [nucleus]
   Note: Collapsed lipid metabolism

3. diglyceride transport, nucleus-cytoplasm
   diglyceride [nucleus] => diglyceride [cytoplasm]
   Note: Collapsed lipid metabolism

4. diglyceride transport, nucleus-cytoplasm (reversible)
   diglyceride [cytoplasm] => diglyceride [nucleus]
   Note: Collapsed lipid metabolism